One subsystem of AGORA 1.03 Prevotella intermedia 17, a genome-scale metabolic model of Prevotella intermedia 17: 28 reactions and 16 genes.

1. R07384
   CMP + 2 proton + Plasmenylethanolamine <-> 1-Alkenyl-2-acylglycerol + CDP-ethanolamine(1-)  (cytosol)
   Genes: g.26179.CDS.719

2. Ethanolamine ammonia-lyase, EC 4.3.1.7
   Ethanolamine -> acetaldehyde + Ammonium  (cytosol)
   Genes: g.26179.CDS.1160

3. glucosamine-1-phosphate N-acetyltransferase, EC 2.3.1.157, 2.3.1.4
   Acetyl-CoA + D-Glucosamine 1-phosphate -> N-Acetyl-D-glucosamine 1-phosphate + Coenzyme A + proton  (cytosol)
   Genes: unknown gene

4. phosphoglucosamine mutase, EC 5.4.2.10
   D-Glucosamine 1-phosphate <-> D-Glucosamine 6-phosphate  (cytosol)
   Genes: 246198.10.peg.445

5. DTDP-4-Dehydrorhamnose 3, 5-Epimerase, EC 5.1.3.13
   dTDP-4-dehydro-6-deoxy-alpha-D-glucose(2-) -> dTDP-4-dehydro-6-deoxy-L-mannose(2-)  (cytosol)
   Genes: g.26179.CDS.2070

6. myristoyl-lipoteichoic acid synthesis (n=24), linked, N-acetylglucosamine substituted
   Myristoyllipoteichoic acid (n=24), linked, unsubstituted + 24 UDP-N-acetyl-alpha-D-glucosamine(2-) <-> 24 proton + Myristoyllipoteichoic acid (n=24), linked, N-acetyl-D-glucosamine + 24 UDP  (cytosol)
   Genes: g.26179.CDS.2170

7. palmitoyl-lipoteichoic acid synthesis (n=24), linked, N-acetylglucosamine substituted
   Palmitoyllipoteichoic acid (n=24), linked, unsubstituted + 24 UDP-N-acetyl-alpha-D-glucosamine(2-) <-> 24 proton + Palmitoyllipoteichoic acid (n=24), linked, N-acetyl-D-glucosamine + 24 UDP  (cytosol)
   Genes: g.26179.CDS.2170

8. stearoyl-lipoteichoic acid synthesis (n=24), linked, N-acetylglucosamine substituted
   Stearoyllipoteichoic acid (n=24), linked, unsubstituted + 24 UDP-N-acetyl-alpha-D-glucosamine(2-) <-> 24 proton + Stearoyllipoteichoic acid (n=24), linked, N-acetyl-D-glucosamine + 24 UDP  (cytosol)
   Genes: g.26179.CDS.2170

9. anteisopentadecanoyl-lipoteichoic acid synthesis (n=24), linked, N-acetylglucosamine substituted
   Anteisopentadecanoyllipoteichoic acid (n=24), linked, unsubstituted + 24 UDP-N-acetyl-alpha-D-glucosamine(2-) <-> Anteisopentadecanoyllipoteichoic acid (n=24), linked, N-acetyl-D-glucosamine + 24 proton + 24 UDP  (cytosol)
   Genes: g.26179.CDS.2170

10. anteisoheptadecanoyl-lipoteichoic acid synthesis (n=24), linked, N-acetylglucosamine substituted
   Anteisoheptadecanoyllipoteichoic acid (n=24), linked, unsubstituted + 24 UDP-N-acetyl-alpha-D-glucosamine(2-) <-> Anteisoheptadecanoyllipoteichoic acid (n=24), linked, N-acetyl-D-glucosamine + 24 proton + 24 UDP  (cytosol)
   Genes: g.26179.CDS.2170

11. isotetradecanoyl-lipoteichoic acid synthesis (n=24), linked, N-acetylglucosamine substituted
   Isotetradecanoyllipoteichoic acid (n=24), linked, unsubstituted + 24 UDP-N-acetyl-alpha-D-glucosamine(2-) <-> 24 proton + Isotetradecanoyllipoteichoic acid (n=24), linked, N-acetyl-D-glucosamine + 24 UDP  (cytosol)
   Genes: g.26179.CDS.2170

12. isopentadecanoyl-lipoteichoic acid synthesis (n=24), linked, N-acetylglucosamine substituted
   Isopentadecanoyllipoteichoic acid (n=24), linked, unsubstituted + 24 UDP-N-acetyl-alpha-D-glucosamine(2-) <-> 24 proton + Isopentadecanoyllipoteichoic acid (n=24), linked, N-acetyl-D-glucosamine + 24 UDP  (cytosol)
   Genes: g.26179.CDS.2170

13. isohexadecanoyl-lipoteichoic acid synthesis (n=24), linked, N-acetylglucosamine substituted
   Isohexadecanoyllipoteichoic acid (n=24), linked, unsubstituted + 24 UDP-N-acetyl-alpha-D-glucosamine(2-) <-> 24 proton + Isohexadecanoyllipoteichoic acid (n=24), linked, N-acetyl-D-glucosamine + 24 UDP  (cytosol)
   Genes: g.26179.CDS.2170

14. isoheptadecanoyl-lipoteichoic acid synthesis (n=24), linked, N-acetylglucosamine substituted
   Isoheptadecanoyllipoteichoic acid (n=24), linked, unsubstituted + 24 UDP-N-acetyl-alpha-D-glucosamine(2-) <-> 24 proton + Isoheptadecanoyllipoteichoic acid (n=24), linked, N-acetyl-D-glucosamine + 24 UDP  (cytosol)
   Genes: g.26179.CDS.2170

15. UDP-N-acetylenolpyruvoylglucosamine reductase, EC 1.3.1.98
   proton + Nicotinamide adenine dinucleotide phosphate - reduced + UDP-N-acetyl-3-O-(1-carboxyvinyl)-D-glucosamine -> Nicotinamide adenine dinucleotide phosphate + UDP-N-acetylmuramate  (cytosol)
   Genes: g.26179.CDS.677

16. UDP-N-acetylmuramoyl-L-alanine synthetase, EC 6.3.2.8
   L-alanine + ATP + UDP-N-acetylmuramate -> ADP + proton + hydrogenphosphate + UDP-N-acetylmuramoyl-L-alanine  (cytosol)
   Genes: g.26179.CDS.563

17. UDP-N-acetylmuramoyl-L-alanyl-D-glutamate synthetase, EC 6.3.2.9
   ATP + D-Glutamate + UDP-N-acetylmuramoyl-L-alanine -> ADP + proton + hydrogenphosphate + UDP-N-acetylmuramoyl-L-alanyl-D-glutamate  (cytosol)
   Genes: g.26179.CDS.797

18. UDP-N-acetylmuramoyl-L-alanyl-D-glutamyl-meso-2,6-diaminopimelate synthetase, EC 6.3.2.13
   meso-2,6-Diaminoheptanedioate + ATP + UDP-N-acetylmuramoyl-L-alanyl-D-glutamate -> ADP + proton + hydrogenphosphate + UDP-N-acetylmuramoyl-L-alanyl-D-gamma-glutamyl-meso-2,6-diaminopimelate  (cytosol)
   Genes: g.26179.CDS.625

19. UDP-N-acetylmuramoyl-L-alanyl-D-glutamyl-meso-2,6-diaminopimeloyl-D-alanyl-D-alanine synthetase, EC 6.3.2.10
   D-Alanyl-D-alanine + ATP + UDP-N-acetylmuramoyl-L-alanyl-D-gamma-glutamyl-meso-2,6-diaminopimelate -> ADP + proton + hydrogenphosphate + UDP-N-acetylmuramoyl-L-alanyl-D-glutamyl-meso-2,6-diaminopimeloyl-D-alanyl-D-alanine  (cytosol)
   Genes: g.26179.CDS.678 or g.26179.CDS.679

20. phospho-N-acetylmuramoyl-pentapeptide-transferase (meso-2,6-diaminopimelate), EC 2.7.8.13
   Undecaprenyl phosphate + UDP-N-acetylmuramoyl-L-alanyl-D-glutamyl-meso-2,6-diaminopimeloyl-D-alanyl-D-alanine -> Undecaprenyl-diphospho-N-acetylmuramoyl-L-alanyl-D-glutamyl-meso-2,6-diaminopimeloyl-D-alanyl-D-alanine + UMP  (cytosol)
   Genes: g.26179.CDS.719

21. UDP-N-acetylglucosamine-N-acetylmuramyl-(pentapeptide)pyrophosphoryl-undecaprenol N-acetylglucosamine transferase, EC 2.4.1.227
   UDP-N-acetyl-alpha-D-glucosamine(2-) + Undecaprenyl-diphospho-N-acetylmuramoyl-L-alanyl-D-glutamyl-meso-2,6-diaminopimeloyl-D-alanyl-D-alanine -> proton + Undecaprenyl-diphospho-N-acetylmuramoyl-(N-acetylglucosamine)-L-ala-D-glu-meso-2,6-diaminopimeloyl-D-ala-D-ala + UDP  (cytosol)
   Genes: g.26179.CDS.243

22. Peptidoglycan subunit synthesis
   Peptidoglycan polymer (n-1 subunits) + proton + Undecaprenyl-diphospho-N-acetylmuramoyl-(N-acetylglucosamine)-L-ala-D-glu-meso-2,6-diaminopimeloyl-D-ala-D-ala -> Peptidoglycan polymer (n subunits) + carbon dioxide + Undecaprenyl diphosphate  (cytosol)
   Genes: g.26179.CDS.2292

23. undecaprenyl-diphosphatase
   Water + Undecaprenyl diphosphate -> proton + hydrogenphosphate + Undecaprenyl phosphate  (cytosol)
   Genes: g.26179.CDS.2123

24. UDP-N-acetylglucosamine:undecaprenylphosphate N-acetylglucosamine -1-phosphate transferase
   UDP-N-acetyl-alpha-D-glucosamine(2-) + Undecaprenyl phosphate -> UMP + Undecaprenyl diphospho N-acetyl-glucosamine  (cytosol)
   Genes: g.26179.CDS.2170

25. phospho-N-acetylmuramoyl-pentapeptide-transferase (gamma-glutamate), EC 2.7.8.13
   UDP-N-acetylmuramoyl-L-alanyl-gamma-D-glutamyl-L-lysyl-D-alanyl-D-alanine + Undecaprenyl phosphate -> Undecaprenyl-diphospho-N-acetylmuramoyl-L-alanyl-gamma-D-glutamyl-L-lysyl-D-alanyl-D-alanine + UMP  (cytosol)
   Genes: g.26179.CDS.719

26. UDP-N-acetylglucosamine-N-acetylmuramyl-(pentapeptide)pyrophosphoryl-undecaprenol N-acetylglucosamine transferase, EC 2.4.1.227
   Undecaprenyl-diphospho-N-acetylmuramoyl-L-alanyl-gamma-D-glutamyl-L-lysyl-D-alanyl-D-alanine + UDP-N-acetyl-alpha-D-glucosamine(2-) -> proton + Undecaprenyl-diphospho-N-acetylmuramoyl-(N-acetylglucosamine)-L-alanyl-gamma-D-glutamyl-L-lysyl-D-alanyl-D-alanine + UDP  (cytosol)
   Genes: g.26179.CDS.243

27. Undecaprenyl diphosphate synthase, EC 2.5.1, 2.5.1.31, 2.5.1.
   Farnesyl diphosphate + 8 Isopentenyl diphosphate -> 8 Diphosphate + Undecaprenyl diphosphate  (cytosol)
   Genes: g.26179.CDS.1887

28. URFGTT, EC 2.1.1.163, 2.1.1.201
   2-Octaprenyl-6-methoxy-1,4-benzoquinone + S-Adenosyl-L-methionine -> 2-Octaprenyl-3-methyl-6-methoxy-1,4-benzoquinone + S-Adenosyl-L-homocysteine + proton  (cytosol)
   Genes: g.26179.CDS.2269

Genes: g.26179.CDS.2170, g.26179.CDS.719, g.26179.CDS.1160, g.26179.CDS.2292, 246198.10.peg.445, g.26179.CDS.2070, g.26179.CDS.625, g.26179.CDS.243, g.26179.CDS.797, g.26179.CDS.563, g.26179.CDS.677, g.26179.CDS.2123, g.26179.CDS.1887, g.26179.CDS.678, g.26179.CDS.679, g.26179.CDS.2269

Subsystem: Cell wall biosynthesis